KBase model GCF_000189295.2: Arginine and proline metabolism
Organism: Pseudodesulfovibrio mercurii
22 reactions and 20 genes.
The model file names no subsystems; reactions are grouped by the subsystem or pathway that their identifiers have in BiGG, VMH, KEGG or MetaCyc, so a group may be only a fragment of its pathway.

1. N2-Acetyl-L-ornithine:2-oxoglutarate aminotransferase (rxn01637_c0), EC 2.6.1.11
   2-Oxoglutarate + N-Acetylornithine <=> L-Glutamate + 2-Acetamido-5-oxopentanoate  (cytosol)
   Genes: DND132_RS02530

2. ATP:L-glutamate 5-phosphotransferase (rxn00179_c0), EC 2.7.2.11
   ATP + L-Glutamate <=> ADP + L-Glutamyl 5-phosphate  (cytosol)
   Genes: DND132_RS07460

3. L-glutamate-5-semialdehyde:NADP+ 5-oxidoreductase (phosphorylating) (rxn02373_c0), EC 1.2.1.41
   NADPH + H+ + L-Glutamyl 5-phosphate => NADP + Phosphate + L-Glutamate5-semialdehyde  (cytosol)
   Genes: DND132_RS16590

4. L-glutamate 5-semialdehyde dehydratase (spontaneous) (rxn02374_c0)
   L-Glutamate5-semialdehyde => H2O + H+ + 1-Pyrroline-5-carboxylate  (cytosol)

5. Proline dehydrogenase (rxn09188_c0), EC 1.5.99.8
   FAD + L-Proline <=> FADH2 + 1-Pyrroline-5-carboxylate  (cytosol)
   Genes: DND132_RS13825 and DND132_RS17315

6. L-Proline:NADP+ 5-oxidoreductase (rxn00931_c0), EC 1.5.1.2
   NADP + L-Proline <=> NADPH + 2 H+ + 1-Pyrroline-5-carboxylate  (cytosol)
   Genes: DND132_RS06400 and DND132_RS02590

7. L-Proline:NAD+ 5-oxidoreductase (rxn00929_c0), EC 1.5.1.2
   NAD + L-Proline <=> NADH + 2 H+ + 1-Pyrroline-5-carboxylate  (cytosol)
   Genes: DND132_RS06400 and DND132_RS02590

8. L-Ornithine:2-oxo-acid aminotransferase (rxn00467_c0), EC 2.6.1.13
   2-Oxoglutarate + Ornithine <=> L-Glutamate + L-Glutamate5-semialdehyde  (cytosol)
   Genes: DND132_RS12590

9. Acetyl-CoA:L-glutamate N-acetyltransferase (rxn00192_c0), EC 2.3.1.1
   Acetyl-CoA + L-Glutamate => CoA + H+ + N-Acetyl-L-glutamate  (cytosol)
   Genes: DND132_RS10420 and DND132_RS12640

10. N2-Acetyl-L-ornithine:L-glutamate N-acetyltransferase (rxn01636_c0), EC 2.3.1.35
   L-Glutamate + N-Acetylornithine <=> Ornithine + N-Acetyl-L-glutamate  (cytosol)
   Genes: DND132_RS10420

11. L-ornithine ammonia-lyase (cyclizing; L-proline-forming) (rxn00471_c0), EC 4.3.1.12
   Ornithine => NH3 + L-Proline  (cytosol)
   Genes: DND132_RS01180

12. N2-Acetyl-L-ornithine amidohydrolase (rxn00469_c0), EC 3.5.1.14, 3.5.1.16
   H2O + N-Acetylornithine <=> Acetate + Ornithine  (cytosol)
   Genes: DND132_RS06860

13. Carbamoyl-phosphate:L-ornithine carbamoyltransferase (rxn01019_c0), EC 2.1.3.3
   Ornithine + Carbamoylphosphate => Phosphate + H+ + Citrulline  (cytosol)
   Genes: DND132_RS04510

14. ATP:N-acetyl-L-glutamate 5-phosphotransferase (rxn01917_c0), EC 2.7.2.8
   ATP + N-Acetyl-L-glutamate <=> ADP + n-acetylglutamyl-phosphate  (cytosol)
   Genes: DND132_RS07495

15. N-acetyl-L-glutamate-5-semialdehyde:NADP+ 5-oxidoreductase (phosphrylating) (rxn02465_c0), EC 1.2.1.38
   NADPH + H+ + n-acetylglutamyl-phosphate => NADP + Phosphate + 2-Acetamido-5-oxopentanoate  (cytosol)
   Genes: DND132_RS05880

16. putrescine:2-oxoglutarate aminotransferase (rxn00856_c0), EC 2.6.1.29, 2.6.1.82
   2-Oxoglutarate + Putrescine <=> L-Glutamate + 4-Aminobutanal  (cytosol)
   Genes: DND132_RS05320

17. 4-aminobutanal:NAD+ 1-oxidoreductase (rxn01851_c0), EC 1.2.1.-, 1.2.1.19, 1.2.1.3
   H2O + NAD + 4-Aminobutanal => NADH + 2 H+ + GABA  (cytosol)
   Genes: DND132_RS05325

18. L-Glutamate 5-semialdehyde:NAD+ oxidoreductase (rxn00183_c0), EC 1.2.1.88, 1.5.1.12
   H2O + NAD + L-Glutamate5-semialdehyde => NADH + L-Glutamate + 2 H+  (cytosol)
   Genes: DND132_RS17315

19. L-arginine carboxy-lyase (agmatine-forming) (rxn00405_c0), EC 4.1.1.19
   L-Arginine + H+ => CO2 + Agmatine  (cytosol)
   Genes: DND132_RS00905

20. Agmatine amidinohydrolase (rxn00858_c0), EC 3.5.3.11
   H2O + Agmatine => Urea + Putrescine  (cytosol)
   Genes: DND132_RS15935

21. Agmatine iminohydrolase (rxn01029_c0), EC 3.5.3.12
   H2O + Agmatine => NH3 + N-Carbamoylputrescine  (cytosol)
   Genes: DND132_RS05330

22. trans-4-Hydroxy-L-proline:(acceptor) oxidoreductase (rxn02359_c0), EC 1.5.-.-
   FAD + trans-4-Hydroxy-L-proline <=> FADH2 + 3-Hydroxy-L-1-pyrroline-5-carboxylate  (cytosol)
   Genes: DND132_RS17315 and DND132_RS13825